A KEGG organism pathway
Organism: Bordetella genomosp. 13 (Prokaryotes > Bacteria > Betaproteobacteria > Bordetella)
The steps and any description are KEGG's general ones. This genome's genes are matched to them by orthology.
Only part of this genome's gene assignments is listed here.

Genes:
  ligA (CAL15_17045): DNA ligase (NAD(+)) LigA [K01972; EC 6.5.1.2]
  CAL15_10420: DNA polymerase I [K02335; EC 2.7.7.7]
  CAL15_09550: DNA helicase II [K03657; EC 5.6.2.4]
  CAL15_11330: ATP-dependent DNA helicase [K03657; EC 5.6.2.4]
  CAL15_19150: excinuclease ABC subunit A [K03701]
  CAL15_23325: excinuclease ABC subunit A [K03701]
  CAL15_09450: excinuclease ABC subunit B [K03702]
  CAL15_10810: excinuclease ABC subunit C [K03703]
  CAL15_17130: transcription-repair coupling factor [K03723; EC 5.6.2.4]
  CAL15_04910: ATP-dependent DNA helicase [K10844; EC 5.6.2.3]

The pathway described above: Nucleotide excision repair - Bordetella genomosp. 13
KEGG pathway bgm03420
Class: Genetic Information Processing > Replication and repair
